Nucleotide metabolism - Serratia sp. MYb239
KEGG pathway serm01232
Organism: Serratia sp. MYb239 (Prokaryotes > Bacteria > Enterobacteria > Serratia)
The steps and any description are KEGG's general ones. This genome's genes are matched to them by orthology.
Class: Pathway map

[Deoxyribonucleotide biosynthesis, ADP/GDP/CDP/UDP => dATP/dGTP/dCTP/dUTP (module M00053, complete in this genome)]
1. ADP => dADP. dADP + Thioredoxin disulfide + H2O <=> Thioredoxin + ADP (R02017, EC 1.17.4.1). Catalysed by ribonucleoside-diphosphate reductase alpha chain: CLM71_16210, CLM71_18205; ribonucleoside-diphosphate reductase beta chain: CLM71_16215, nrdF (CLM71_18210).
2. dADP <=> dATP. ATP + dADP <=> ADP + dATP (R01137, EC 2.7.4.6). Catalysed by nucleoside-diphosphate kinase: CLM71_17820.
3. New starting compound: GDP => dGDP. dGDP + Thioredoxin disulfide + H2O <=> GDP + Thioredoxin (R02019, EC 1.17.4.1). Catalysed by ribonucleoside-diphosphate reductase alpha chain: CLM71_16210, CLM71_18205; ribonucleoside-diphosphate reductase beta chain: CLM71_16215, nrdF.
4. dGDP <=> dGTP. ATP + dGDP <=> ADP + dGTP (R01857, EC 2.7.4.6). Catalysed by nucleoside-diphosphate kinase: CLM71_17820.
5. New starting compound: CDP => dCDP. dCDP + Thioredoxin disulfide + H2O <=> Thioredoxin + CDP (R02024, EC 1.17.4.1). Catalysed by ribonucleoside-diphosphate reductase alpha chain: CLM71_16210, CLM71_18205; ribonucleoside-diphosphate reductase beta chain: CLM71_16215, nrdF.
6. dCDP <=> dCTP. ATP + dCDP <=> ADP + dCTP (R02326, EC 2.7.4.6). Catalysed by nucleoside-diphosphate kinase: CLM71_17820.
7. New starting compound: UDP <=> dUDP. dUDP + Thioredoxin disulfide + H2O <=> Thioredoxin + UDP (R02018, EC 1.17.4.1). Catalysed by ribonucleoside-diphosphate reductase alpha chain: CLM71_16210, CLM71_18205; ribonucleoside-diphosphate reductase beta chain: CLM71_16215, nrdF.
8. dUDP <=> dUTP. ATP + dUDP <=> ADP + dUTP (R02331, EC 2.7.4.6). Catalysed by nucleoside-diphosphate kinase: CLM71_17820.

[Pyrimidine deoxyribonucleotide biosynthesis, UDP => dTTP (module M00938, complete in this genome)]
1. UDP <=> dUDP. Reaction R02018 (CLM71_16210, CLM71_18205, CLM71_16215, nrdF), as in step 7 of module M00053.
2. dUDP <=> dUTP. Reaction R02331 (CLM71_17820), as in step 8 of module M00053.
3. dUTP => dUMP. dUTP + H2O <=> dUMP + Diphosphate (R02100, EC 3.6.1.23). Catalysed by dUTP diphosphatase: CLM71_23230.
4. dUMP => dTMP. dUMP + 5,10-Methylenetetrahydrofolate <=> Dihydrofolate + dTMP (R02101, EC 2.1.1.45). Catalysed by thymidylate synthase: CLM71_18705.
5. dTMP => dTDP. ATP + dTMP <=> ADP + dTDP (R02094, EC 2.7.4.9). Catalysed by dTMP kinase: CLM71_09105.
6. dTDP <=> dTTP. ATP + dTDP <=> ADP + dTTP (R02093, EC 2.7.4.6). Catalysed by nucleoside-diphosphate kinase: CLM71_17820.

[Guanine ribonucleotide biosynthesis, IMP => GDP,GTP (module M00050, complete in this genome)]
1. IMP => Xanthosine 5'-phosphate. IMP + NAD+ + H2O <=> Xanthosine 5'-phosphate + NADH + H+ (R01130, EC 1.1.1.205). Catalysed by IMP dehydrogenase: CLM71_17735.
2. Xanthosine 5'-phosphate => GMP. ATP + Xanthosine 5'-phosphate + Ammonia <=> AMP + Diphosphate + GMP (R01230, EC 6.3.5.2). Catalysed by GMP synthase (glutamine-hydrolysing): CLM71_17730, CLM71_20790. Alternatively: ATP + Xanthosine 5'-phosphate + L-Glutamine + H2O <=> AMP + Diphosphate + GMP + L-Glutamate (R01231, EC 6.3.5.2). Catalysed by GMP synthase (glutamine-hydrolysing): CLM71_17730, CLM71_20790.
3. GMP <=> GDP. ATP + GMP <=> ADP + GDP (R00332, EC 2.7.4.8). Catalysed by guanylate kinase: CLM71_23325.
4. GDP <=> GTP. ATP + GDP <=> ADP + GTP (R00330, EC 2.7.4.6). Catalysed by nucleoside-diphosphate kinase: CLM71_17820.

[Pyrimidine ribonucleotide biosynthesis, UMP => UDP/UTP,CDP/CTP (module M00052, complete in this genome)]
1. UMP <=> UDP. ATP + UMP <=> ADP + UDP (R00158, EC 2.7.4.22). Catalysed by uridylate kinase: CLM71_18520.
2. UDP <=> UTP. ATP + UDP <=> ADP + UTP (R00156, EC 2.7.4.6). Catalysed by nucleoside-diphosphate kinase: CLM71_17820.
3. UTP => CTP. ATP + UTP + Ammonia <=> ADP + Orthophosphate + CTP (R00571, EC 6.3.4.2). Catalysed by CTP synthase: pyrG (CLM71_03670). Alternatively: ATP + UTP + L-Glutamine + H2O <=> ADP + Orthophosphate + CTP + L-Glutamate (R00573, EC 6.3.4.2). Catalysed by CTP synthase: pyrG.
4. CTP <=> CDP. ATP + CDP <=> ADP + CTP (R00570, EC 2.7.4.6). Catalysed by nucleoside-diphosphate kinase: CLM71_17820.

[Adenine ribonucleotide degradation, AMP => Urate (module M00958, complete in this genome)]
1. AMP => IMP. Reaction R00181. No gene is listed for this step.
2. IMP => Inosine. IMP + H2O <=> Inosine + Orthophosphate (R01126, EC 3.1.3.5, 3.1.3.-). Catalysed by 5'-nucleotidase: CLM71_05575; 5'/3'-nucleotidase: CLM71_03810; 5'-nucleotidase / UDP-sugar diphosphatase: ushA (CLM71_05215); GMP/IMP 5'-nucleotidase: CLM71_22295.
3. From the substrate of step 1: AMP => Adenosine. AMP + H2O <=> Adenosine + Orthophosphate (R00183, EC 3.1.3.5). Catalysed by 5'-nucleotidase: CLM71_05575; 5'/3'-nucleotidase: CLM71_03810; 5'-nucleotidase / UDP-sugar diphosphatase: ushA.
4. Adenosine => Inosine. Adenosine + H2O <=> Inosine + Ammonia (R01560, EC 3.5.4.4). Catalysed by adenosine deaminase: CLM71_12405; purine-nucleoside/S-methyl-5'-thioadenosine phosphorylase / adenosine deaminase: CLM71_04100.
5. Inosine <=> Hypoxanthine. Inosine + Orthophosphate <=> Hypoxanthine + alpha-D-Ribose 1-phosphate (R01863, EC 2.4.2.1). Catalysed by purine-nucleoside phosphorylase: deoD (CLM71_02980); purine-nucleoside/S-methyl-5'-thioadenosine phosphorylase / adenosine deaminase: CLM71_04100; purine/pyrimidine-nucleoside phosphorylase: CLM71_04685.
6. Hypoxanthine => Xanthine. Hypoxanthine + NAD+ + H2O <=> Xanthine + NADH + H+ (R01768, EC 1.17.1.4). Catalysed by xanthine dehydrogenase small subunit: xdhA (CLM71_12205); xanthine dehydrogenase large subunit: xdhB (CLM71_12200).
7. Xanthine => Urate. Xanthine + NAD+ + H2O <=> Urate + NADH + H+ (R02103, EC 1.17.1.4). Catalysed by xanthine dehydrogenase small subunit: xdhA; xanthine dehydrogenase large subunit: xdhB.

[Adenine ribonucleotide biosynthesis, IMP => ADP,ATP (module M00049, complete in this genome)]
1. IMP => N6-(1,2-Dicarboxyethyl)-AMP. GTP + IMP + L-Aspartate <=> GDP + Orthophosphate + N6-(1,2-Dicarboxyethyl)-AMP (R01135, EC 6.3.4.4). Catalysed by adenylosuccinate synthase: CLM71_01745.
2. N6-(1,2-Dicarboxyethyl)-AMP => AMP. N6-(1,2-Dicarboxyethyl)-AMP <=> Fumarate + AMP (R01083, EC 4.3.2.2). Catalysed by adenylosuccinate lyase: CLM71_09275.
3. AMP <=> ADP. ATP + AMP <=> 2 ADP (R00127, EC 2.7.4.3). Catalysed by adenylate kinase: CLM71_05175.
4. ADP <=> ATP. ATP + NDP <=> ADP + Nucleoside triphosphate (R00331, EC 2.7.4.6). Catalysed by nucleoside-diphosphate kinase: CLM71_17820.

[Guanine ribonucleotide degradation, GMP => Urate (module M00959, complete in this genome)]
1. GMP => Guanosine. GMP + H2O <=> Guanosine + Orthophosphate (R01227, EC 3.1.3.5, 3.1.3.-). Catalysed by 5'-nucleotidase: CLM71_05575; 5'/3'-nucleotidase: CLM71_03810; 5'-nucleotidase / UDP-sugar diphosphatase: ushA; GMP/IMP 5'-nucleotidase: CLM71_22295.
2. Guanosine <=> Guanine. Guanosine + Orthophosphate <=> Guanine + alpha-D-Ribose 1-phosphate (R02147, EC 2.4.2.1). Catalysed by purine-nucleoside phosphorylase: deoD; purine-nucleoside/S-methyl-5'-thioadenosine phosphorylase / adenosine deaminase: CLM71_04100; purine/pyrimidine-nucleoside phosphorylase: CLM71_04685.
3. Guanine => Xanthine. Guanine + H2O <=> Xanthine + Ammonia (R01676, EC 3.5.4.3). Catalysed by guanine deaminase: guaD (CLM71_12210).
4. Xanthine => Urate. Reaction R02103 (xdhA, xdhB), as in step 7 of module M00958.

[Further reactions]
- AMP => Adenine. AMP + H2O <=> Adenine + D-Ribose 5-phosphate (R00182, EC 3.2.2.4). Catalysed by AMP nucleosidase: CLM71_15700; pyrimidine/purine-5'-nucleotide nucleosidase: CLM71_18585.
- Adenine <=> AMP. AMP + Diphosphate <=> Adenine + 5-Phospho-alpha-D-ribose 1-diphosphate (R00190, EC 2.4.2.7). Catalysed by adenine phosphoribosyltransferase: CLM71_05150.
- Adenine => Hypoxanthine. Adenine + H2O <=> Hypoxanthine + Ammonia (R01244, EC 3.5.4.2). Catalysed by adenine deaminase: CLM71_05065.
- Hypoxanthine => IMP. IMP + Diphosphate <=> Hypoxanthine + 5-Phospho-alpha-D-ribose 1-diphosphate (R01132, EC 2.4.2.8). Catalysed by hypoxanthine phosphoribosyltransferase: CLM71_19430.
- GMP => IMP. IMP + Ammonia + NADP+ <=> GMP + NADPH + H+ (R01134, EC 1.7.1.7). Catalysed by GMP reductase: CLM71_03540.
- dGTP => Deoxyguanosine. dGTP + H2O <=> Deoxyguanosine + Triphosphate (R01856, EC 3.1.5.1). Catalysed by dGTPase: CLM71_03600.
- dGMP => Deoxyguanosine. dGMP + H2O <=> Deoxyguanosine + Orthophosphate (R01968, EC 3.1.3.5, 3.1.3.89). Catalysed by 5'-nucleotidase: CLM71_05575; 5'/3'-nucleotidase: CLM71_03810; 5'-nucleotidase: CLM71_08585; 5'-deoxynucleotidase: CLM71_16395; 5'-nucleotidase / UDP-sugar diphosphatase: ushA.
- Deoxyguanosine <=> Guanine. Deoxyguanosine + Orthophosphate <=> Guanine + 2-Deoxy-D-ribose 1-phosphate (R01969, EC 2.4.2.1). Catalysed by purine-nucleoside phosphorylase: deoD.
- Guanine => GMP. GMP + Diphosphate <=> Guanine + 5-Phospho-alpha-D-ribose 1-diphosphate (R01229, EC 2.4.2.22, 2.4.2.8). Catalysed by hypoxanthine phosphoribosyltransferase: CLM71_19430; xanthine phosphoribosyltransferase: CLM71_04430.
- dGMP <=> dGDP. ATP + dGMP <=> ADP + dGDP (R02090, EC 2.7.4.8). Catalysed by guanylate kinase: CLM71_23325.
- CMP => Cytosine. CMP + H2O <=> Cytosine + D-Ribose 5-phosphate (R00510, EC 3.2.2.10). Catalysed by pyrimidine/purine-5'-nucleotide nucleosidase: CLM71_18585.
- Cytosine => Uracil. Cytosine + H2O <=> Uracil + Ammonia (R00974, EC 3.5.4.1). Catalysed by cytosine/creatinine deaminase: CLM71_22195.
- Uracil => UMP. UMP + Diphosphate <=> Uracil + 5-Phospho-alpha-D-ribose 1-diphosphate (R00966, EC 2.4.2.9). Catalysed by uracil phosphoribosyltransferase: CLM71_17370.
- UMP => Uridine. UMP + H2O <=> Uridine + Orthophosphate (R00963, EC 3.1.3.5). Catalysed by 5'-nucleotidase: CLM71_05575; 5'/3'-nucleotidase: CLM71_03810; 5'-nucleotidase / UDP-sugar diphosphatase: ushA.
- Uridine => UMP. ATP + Uridine <=> ADP + UMP (R00964, EC 2.7.1.48). Catalysed by uridine kinase: CLM71_07230.
- UMP => Uracil. UMP + H2O <=> Uracil + D-Ribose 5-phosphate (R12955, EC 3.2.2.10). Catalysed by pyrimidine/purine-5'-nucleotide nucleosidase: CLM71_18585.
- Uridine => UMP. GTP + Uridine <=> GDP + UMP (R00968, EC 2.7.1.48). Catalysed by uridine kinase: CLM71_07230.
- Uridine => Uracil. Uridine + H2O <=> Uracil + D-Ribose (R01080, EC 3.2.2.3, 3.2.2.8). Catalysed by pyrimidine-specific ribonucleoside hydrolase: CLM71_05480.
- Uridine <=> Uracil. Uridine + Orthophosphate <=> Uracil + alpha-D-Ribose 1-phosphate (R01876, EC 2.4.2.2, 2.4.2.3). Catalysed by uridine phosphorylase: CLM71_01180, CLM71_04640; purine/pyrimidine-nucleoside phosphorylase: CLM71_04685.
- CMP => Cytidine. CMP + H2O <=> Cytidine + Orthophosphate (R00511, EC 3.1.3.5). Catalysed by 5'-nucleotidase: CLM71_05575; 5'/3'-nucleotidase: CLM71_03810; 5'-nucleotidase / UDP-sugar diphosphatase: ushA.
- Cytidine => CMP. ATP + Cytidine <=> ADP + CMP (R00513, EC 2.7.1.48). Catalysed by uridine kinase: CLM71_07230.
- CMP <=> CDP. ATP + CMP <=> ADP + CDP (R00512, EC 2.7.4.25). Catalysed by CMP/dCMP kinase: CLM71_07850.
- Cytidine => CMP. GTP + Cytidine <=> GDP + CMP (R00517, EC 2.7.1.48). Catalysed by uridine kinase: CLM71_07230.
- Cytidine => Uridine. Cytidine + H2O <=> Uridine + Ammonia (R01878, EC 3.5.4.5). Catalysed by cytidine deaminase: CLM71_07195.
- Cytidine => Cytosine. Cytidine + H2O <=> Cytosine + D-Ribose (R02137, EC 3.2.2.8). Catalysed by pyrimidine-specific ribonucleoside hydrolase: CLM71_05480.
- Cytidine <=> Cytosine. Cytidine + Orthophosphate <=> Cytosine + alpha-D-Ribose 1-phosphate (R02296, EC 2.4.2.2). Catalysed by purine/pyrimidine-nucleoside phosphorylase: CLM71_04685.
- dCTP => dCMP. dCTP + H2O <=> dCMP + Diphosphate (R01668, EC 3.6.1.65). Catalysed by (d)CTP diphosphatase: CLM71_12810.
- dUMP => dUDP. ATP + dUMP <=> ADP + dUDP (R02098, EC 2.7.4.9). Catalysed by dTMP kinase: CLM71_09105.
- dUMP => Deoxyuridine. dUMP + H2O <=> Deoxyuridine + Orthophosphate (R02102, EC 3.1.3.5, 3.1.3.89). Catalysed by 5'-nucleotidase: CLM71_05575; 5'/3'-nucleotidase: CLM71_03810; 5'-nucleotidase: CLM71_08585; 5'-deoxynucleotidase: CLM71_16395; 5'-nucleotidase / UDP-sugar diphosphatase: ushA.
- Deoxyuridine => dUMP. ATP + Deoxyuridine <=> ADP + dUMP (R02099, EC 2.7.1.21). Catalysed by thymidine kinase: CLM71_12745.
- dCMP => Deoxycytidine. dCMP + H2O <=> Deoxycytidine + Orthophosphate (R01664, EC 3.1.3.5, 3.1.3.89). Catalysed by 5'-nucleotidase: CLM71_05575; 5'/3'-nucleotidase: CLM71_03810; 5'-nucleotidase: CLM71_08585; 5'-deoxynucleotidase: CLM71_16395; 5'-nucleotidase / UDP-sugar diphosphatase: ushA.
- dCMP <=> dCDP. ATP + dCMP <=> ADP + dCDP (R01665, EC 2.7.4.25). Catalysed by CMP/dCMP kinase: CLM71_07850.
- Deoxycytidine => Deoxyuridine. Deoxycytidine + H2O <=> Deoxyuridine + Ammonia (R02485, EC 3.5.4.5). Catalysed by cytidine deaminase: CLM71_07195.
- dCTP => dUTP. dCTP + H2O <=> dUTP + Ammonia (R02325, EC 3.5.4.13). Catalysed by dCTP deaminase: CLM71_07235.
- dTMP => Thymidine. dTMP + H2O <=> Thymidine + Orthophosphate (R01569, EC 3.1.3.5, 3.1.3.89). Catalysed by 5'-nucleotidase: CLM71_05575; 5'/3'-nucleotidase: CLM71_03810; 5'-nucleotidase: CLM71_08585; 5'-deoxynucleotidase: CLM71_16395; 5'-nucleotidase / UDP-sugar diphosphatase: ushA.
- Thymidine => dTMP. ATP + Thymidine <=> ADP + dTMP (R01567, EC 2.7.1.21). Catalysed by thymidine kinase: CLM71_12745.
- dTMP => Thymine. dTMP + H2O <=> Thymine + 2-Deoxy-D-ribose 1-phosphate (R12956, EC 3.2.2.10). Catalysed by pyrimidine/purine-5'-nucleotide nucleosidase: CLM71_18585.
- Thymidine <=> Thymine. Thymidine + Orthophosphate <=> Thymine + 2-Deoxy-D-ribose 1-phosphate (R01570, EC 2.4.2.2, 2.4.2.4). Catalysed by thymidine phosphorylase: deoA (CLM71_02970); purine/pyrimidine-nucleoside phosphorylase: CLM71_04685.
- dTTP => dTMP. dTTP + H2O <=> dTMP + Diphosphate (R11323, EC 3.6.1.9, 3.6.1.-). Catalysed by nucleoside triphosphate diphosphatase: CLM71_03665; nucleoside triphosphate pyrophosphatase: CLM71_21280.
- Inosine <=> IMP. ATP + Inosine <=> ADP + IMP (R01131, EC 2.7.1.73). Catalysed by inosine kinase: CLM71_05200.
- Adenosine <=> Adenine. Adenosine + Orthophosphate <=> Adenine + alpha-D-Ribose 1-phosphate (R01561, EC 2.4.2.1). Catalysed by purine-nucleoside phosphorylase: deoD; purine-nucleoside/S-methyl-5'-thioadenosine phosphorylase / adenosine deaminase: CLM71_04100; purine/pyrimidine-nucleoside phosphorylase: CLM71_04685.
- Xanthine => Xanthosine 5'-phosphate. Xanthosine 5'-phosphate + Diphosphate <=> Xanthine + 5-Phospho-alpha-D-ribose 1-diphosphate (R02142, EC 2.4.2.22, 2.4.2.8). Catalysed by hypoxanthine phosphoribosyltransferase: CLM71_19430; xanthine phosphoribosyltransferase: CLM71_04430.
- Xanthosine 5'-phosphate => Xanthosine. Xanthosine 5'-phosphate + H2O <=> Xanthosine + Orthophosphate (R02719, EC 3.1.3.5). Catalysed by 5'-nucleotidase: CLM71_05575; 5'/3'-nucleotidase: CLM71_03810; 5'-nucleotidase / UDP-sugar diphosphatase: ushA.
- Xanthosine <=> Xanthine. Xanthosine + Orthophosphate <=> Xanthine + alpha-D-Ribose 1-phosphate (R02297, EC 2.4.2.1). Catalysed by purine-nucleoside phosphorylase: deoD; purine/pyrimidine-nucleoside phosphorylase: CLM71_04685.
- ATP => AMP. ATP + H2O <=> AMP + Diphosphate (R00087, EC 3.6.1.9). Catalysed by nucleoside triphosphate diphosphatase: CLM71_03665.
- ATP => dATP. ATP + Formate <=> dATP + CO2 + H2O (R11634, EC 1.1.98.6). Catalysed by ribonucleoside-triphosphate reductase (formate): CLM71_02250.
- GTP => GMP. GTP + H2O <=> GMP + Diphosphate (R00426, EC 3.6.1.9). Catalysed by nucleoside triphosphate diphosphatase: CLM71_03665.
- GTP => dGTP. GTP + Formate <=> dGTP + CO2 + H2O (R11633, EC 1.1.98.6). Catalysed by ribonucleoside-triphosphate reductase (formate): CLM71_02250.
- UTP => UMP. UTP + H2O <=> UMP + Diphosphate (R00662, EC 3.6.1.9, 3.6.1.-). Catalysed by nucleoside triphosphate diphosphatase: CLM71_03665; nucleoside triphosphate pyrophosphatase: CLM71_21280; UTP pyrophosphatase: CLM71_20780.
- UTP => dUTP. UTP + Formate <=> dUTP + CO2 + H2O (R11635, EC 1.1.98.6). Catalysed by ribonucleoside-triphosphate reductase (formate): CLM71_02250.
- CTP => CMP. CTP + H2O <=> CMP + Diphosphate (R00515, EC 3.6.1.65, 3.6.1.9, 3.6.1.-). Catalysed by nucleoside triphosphate diphosphatase: CLM71_03665; nucleoside triphosphate pyrophosphatase: CLM71_21280; (d)CTP diphosphatase: CLM71_12810.
- CTP => dCTP. CTP + Formate <=> dCTP + CO2 + H2O (R11636, EC 1.1.98.6). Catalysed by ribonucleoside-triphosphate reductase (formate): CLM71_02250.
- Guanosine <=> GMP. ATP + Guanosine <=> ADP + GMP (R01228, EC 2.7.1.73). Catalysed by inosine kinase: CLM71_05200.
- XTP => Xanthosine 5'-phosphate. XTP + H2O <=> Xanthosine 5'-phosphate + Diphosphate (R02720, EC 3.6.1.66). Catalysed by XTP/dITP diphosphohydrolase: CLM71_19685.
- dIDP <=> dITP. ATP + dIDP <=> ADP + dITP (R03530, EC 2.7.4.6). Catalysed by nucleoside-diphosphate kinase: CLM71_17820.
- dITP => 2'-Deoxyinosine 5'-phosphate. dITP + H2O <=> 2'-Deoxyinosine 5'-phosphate + Diphosphate (R03531, EC 3.6.1.66). Catalysed by XTP/dITP diphosphohydrolase: CLM71_19685.
- 2'-Deoxyinosine 5'-phosphate => Deoxyinosine. 2'-Deoxyinosine 5'-phosphate + H2O <=> Deoxyinosine + Orthophosphate (R12958, EC 3.1.3.5, 3.1.3.89). Catalysed by 5'-nucleotidase: CLM71_05575; 5'/3'-nucleotidase: CLM71_03810; 5'-nucleotidase: CLM71_08585; 5'-deoxynucleotidase: CLM71_16395; 5'-nucleotidase / UDP-sugar diphosphatase: ushA.
- Deoxyinosine <=> Hypoxanthine. Deoxyinosine + Orthophosphate <=> Hypoxanthine + 2-Deoxy-D-ribose 1-phosphate (R02748, EC 2.4.2.1). Catalysed by purine-nucleoside phosphorylase: deoD.
- XTP => XDP. XTP + H2O <=> XDP + Orthophosphate (R12589, EC 3.6.1.73). Catalysed by inosine/xanthosine triphosphatase: CLM71_03045.
- ITP => IDP. ITP + H2O <=> IDP + Orthophosphate (R00719, EC 3.6.1.73). Catalysed by inosine/xanthosine triphosphatase: CLM71_03045.
- IDP <=> ITP. ATP + IDP <=> ADP + ITP (R00722, EC 2.7.4.6). Catalysed by nucleoside-diphosphate kinase: CLM71_17820.
- dAMP <=> dADP. ATP + dAMP <=> ADP + dADP (R01547, EC 2.7.4.3). Catalysed by adenylate kinase: CLM71_05175.
- dAMP => Deoxyadenosine. dAMP + H2O <=> Deoxyadenosine + Orthophosphate (R02088, EC 3.1.3.5, 3.1.3.89). Catalysed by 5'-nucleotidase: CLM71_05575; 5'/3'-nucleotidase: CLM71_03810; 5'-nucleotidase: CLM71_08585; 5'-deoxynucleotidase: CLM71_16395; 5'-nucleotidase / UDP-sugar diphosphatase: ushA.
- Deoxyadenosine => Deoxyinosine. Deoxyadenosine + H2O <=> Deoxyinosine + Ammonia (R02556, EC 3.5.4.4). Catalysed by adenosine deaminase: CLM71_12405.
- Deoxyadenosine <=> Adenine. Deoxyadenosine + Orthophosphate <=> Adenine + 2-Deoxy-D-ribose 1-phosphate (R02557, EC 2.4.2.1). Catalysed by purine-nucleoside phosphorylase: deoD.

[Modules complete in this genome]
- Adenine ribonucleotide biosynthesis, IMP => ADP,ATP (M00049)
- Guanine ribonucleotide biosynthesis, IMP => GDP,GTP (M00050)
- Pyrimidine ribonucleotide biosynthesis, UMP => UDP/UTP,CDP/CTP (M00052)
- Deoxyribonucleotide biosynthesis, ADP/GDP/CDP/UDP => dATP/dGTP/dCTP/dUTP (M00053)
- Pyrimidine deoxyribonucleotide biosynthesis, UDP => dTTP (M00938)
- Guanine ribonucleotide degradation, GMP => Urate (M00959)
- Adenine ribonucleotide degradation, AMP => Urate (M00958)
